One subsystem of AGORA2 Salmonella enterica subsp enterica serovar Newport str CVM 19470, a genome-scale metabolic model of Salmonella enterica subsp enterica serovar Newport str CVM 19470, version 2.01: 13 reactions and 35 genes.

1. 2-Hydroxy-3-oxoadipate glyoxylate-lyase (carboxylating)
   2-Hydroxy-3-oxoadipate + Carbon dioxide <-> 2-Oxoglutarate + glyoxylate + proton  (cytosol)
   Genes: SEEN470_RS33890

2. glyoxalate carboligase, EC 4.1.1.47
   2 glyoxylate + proton -> 2-Hydroxy-3-oxopropanoate + Carbon dioxide  (cytosol)
   Genes: SEEN470_RS44225 or WP_001096868.1

3. hydroxypyruvate isomerase, EC 5.3.1.22
   3-hydroxypyruvate <-> 2-Hydroxy-3-oxopropanoate  (cytosol)
   Genes: SEEN470_RS24500 or WP_000943590.1 or SEEN470_RS44230 or WP_001136888.1

4. tartronate semialdehyde reductase irreversible
   2-Hydroxy-3-oxopropanoate + proton + Nicotinamide adenine dinucleotide - reduced -> D-glycerate + Nicotinamide adenine dinucleotide  (cytosol)
   Genes: (WP_000178106.1 or SEEN470_RS44235 or WP_000765810.1 or SEEN470_RS29025) or (SEEN470_RS29025 or WP_000178106.1 or WP_000765810.1 or SEEN470_RS44235)

5. Glycerate Kinase, EC 2.7.1.165, 2.7.1.31
   ATP + D-glycerate -> D-Glycerate 2-phosphate + ADP + proton  (cytosol)
   Genes: SEEN470_RS42980 or SEEN470_RS46410

6. tartronate semialdehyde reductase, NADP, EC 1.1.1.60
   2-Hydroxy-3-oxopropanoate + proton + Nicotinamide adenine dinucleotide phosphate - reduced <-> D-glycerate + Nicotinamide adenine dinucleotide phosphate  (cytosol)
   Genes: (WP_000765810.1 or SEEN470_RS44235 or WP_000178106.1 or SEEN470_RS29025) or (WP_000178106.1 or WP_000765810.1 or SEEN470_RS44235 or SEEN470_RS29025)

7. Glyoxylate Oxidase
   glyoxylate + Water + Nicotinamide adenine dinucleotide -> 2 proton + Nicotinamide adenine dinucleotide - reduced + oxalate(2-)  (cytosol)
   Genes: WP_001097680.1 or WP_000183988.1 or SEEN470_RS28450 or WP_000153505.1

8. Glyoxylate synthase, reversible, EC 2.3.3.9
   Coenzyme A + proton + L-malate <-> Acetyl-CoA + glyoxylate + Water  (cytosol)
   Genes: 858312.3.3519_44.peg

9. formamidase, EC 3.5.1.49
   Formamide + Water -> Formate + Ammonium  (cytosol)

10. Formate Dehydrogenase, EC 1.2.1.2
   Formate + Nicotinamide adenine dinucleotide -> Carbon dioxide + Nicotinamide adenine dinucleotide - reduced  (cytosol)
   Genes: SEEN470_RS41395 or (SEEN470_RS0124085 or SEEN470_RS0124090) or SEEN470_RS41400 or (SEEN470_RS0124310 or SEEN470_RS0124315) or SEEN470_RS46020 or SEEN470_RS46015 or SEEN470_RS46010

11. lacaldehyde reductase (S-propane-1,2-diol forming), EC 1.1.1.77
   proton + (S)-lactaldehyde + Nicotinamide adenine dinucleotide - reduced <-> (S)-propane-1,2-diol + Nicotinamide adenine dinucleotide  (cytosol)
   Genes: (WP_000013570.1 or SEEN470_RS27660 or WP_000009249.1) or (SEEN470_RS27660 or WP_000013570.1 or WP_000009249.1)

12. Phosphoglycolate Phosphatase, EC 3.1.3.18
   2-phosphonatoglycolate(3-) + Water -> glycolate + hydrogenphosphate  (cytosol)
   Genes: SEEN470_RS30240 or WP_000359651.1

13. L(+)-tartrate dehydratase, EC 4.2.1.32
   L-tartrate -> Water + Oxaloacetate  (cytosol)
   Genes: SEEN470_RS42315 or (SEEN470_RS42320 or SEEN470_RS46815)

Genes: SEEN470_RS33890, SEEN470_RS41395, SEEN470_RS0124085, SEEN470_RS0124090, SEEN470_RS41400, SEEN470_RS0124310, SEEN470_RS0124315, SEEN470_RS46020, SEEN470_RS46015, SEEN470_RS46010, SEEN470_RS44225, WP_001096868.1, WP_001097680.1, WP_000183988.1, SEEN470_RS28450, WP_000153505.1, 858312.3.3519_44.peg, SEEN470_RS42980, SEEN470_RS46410, SEEN470_RS24500, WP_000943590.1, SEEN470_RS44230, WP_001136888.1, WP_000013570.1, SEEN470_RS27660, WP_000009249.1, SEEN470_RS30240, WP_000359651.1, SEEN470_RS42315, SEEN470_RS42320, SEEN470_RS46815, WP_000178106.1, SEEN470_RS44235, WP_000765810.1, SEEN470_RS29025

Subsystem: Glyoxylate and dicarboxylate metabolism